filtered-Reactions.tbl (DriesClose/Validation-PaRMMoSaHN): xyloglucan degradation II (exoglucanase)
Organism: an organism or community that the file does not name
14 reactions and 4 genes.

- H2O + Lactose-6-phosphate -> Phosphate + LACT in the cytosol. glycosyl hydrolase family 35 protein (EC 3.2.1.23), encoded by BPNJPA_01150 or BPNJPA_01155 or BPNJPA_01170 or BPNJPA_08375.
- H2O + LACT -> D-Glucose + Galactose in the cytosol. Lactose galactohydrolase (EC 3.2.1.108), encoded by BPNJPA_01150 or BPNJPA_01155 or BPNJPA_01170 or BPNJPA_08375.
- H2O + LACT -> Galactose + ALPHA-D-GLUCOSE in the cytosol. Lactose galactohydrolase (EC 3.2.1.108), encoded by BPNJPA_01150 or BPNJPA_01155 or BPNJPA_01170 or BPNJPA_08375.
- H2O + LacCer -> beta D-Galactose + Glucocerebroside in the cytosol. beta-D-Galactosyl-1,4-beta-D-glucosylceramide galactohydrolase (EC 3.2.1.23), encoded by BPNJPA_01150 or BPNJPA_01155 or BPNJPA_01170 or BPNJPA_08375.
- H2O + 3-Ketolactose -> beta-D-Glucose + 3-Keto-beta-D-galactose in the cytosol. 3-Ketolactose galactohydrolase (EC 3.2.1.23), encoded by BPNJPA_01150 or BPNJPA_01155 or BPNJPA_01170 or BPNJPA_08375.
- H2O + GA1 -> Galactose + GA2 in the cytosol. Gal-beta1->3GalNAc-beta1->4Gal-beta1->4Glc-beta1->1'Cer galactohydrolase (EC 3.2.1.23), encoded by BPNJPA_01150 or BPNJPA_01155 or BPNJPA_01170 or BPNJPA_08375.
- H2O + GM1 <-> Galactose + GM2 in the cytosol. glycosyl hydrolase family 35 protein (EC 3.2.1.23), encoded by BPNJPA_01150 or BPNJPA_01155 or BPNJPA_01170 or BPNJPA_08375.
- H2O + LacCer -> Galactose + Glucocerebroside in the cytosol. beta-D-Galactosyl-1,4-beta-D-glucosylceramide galactohydrolase (EC 3.2.1.23), encoded by BPNJPA_01150 or BPNJPA_01155 or BPNJPA_01170 or BPNJPA_08375.
- H2O + GM1 -> Galactose + GM2 in the cytosol. D-Galactosyl-N-acetyl-D-galactosaminyl-(N-acetylneuraminyl)-D- galactosyl-D-glucosylceramide galactohydrolase (EC 3.2.1.23), encoded by BPNJPA_01150 or BPNJPA_01155 or BPNJPA_01170 or BPNJPA_08375.
- H2O + LacCer -> Glucocerebroside + alpha-D-Galactose in the cytosol. R06099 (EC 3.2.1.23), encoded by BPNJPA_01150 or BPNJPA_01155 or BPNJPA_01170 or BPNJPA_08375.
- H2O + GM1 -> beta D-Galactose + GM2 in the cytosol. D-Galactosyl-N-acetyl-D-galactosaminyl-(N-acetylneuraminyl)-D- galactosyl-D-glucosylceramide galactohydrolase (EC 3.2.1.23), encoded by BPNJPA_01150 or BPNJPA_01155 or BPNJPA_01170 or BPNJPA_08375.
- H2O + GM1 -> GM2 + alpha-D-Galactose in the cytosol. D-Galactosyl-N-acetyl-D-galactosaminyl-(N-acetylneuraminyl)-D- galactosyl-D-glucosylceramide galactohydrolase (EC 3.2.1.23), encoded by BPNJPA_01150 or BPNJPA_01155 or BPNJPA_01170 or BPNJPA_08375.
- H2O + GA1 -> beta D-Galactose + GA2 in the cytosol. Gal-beta1->3GalNAc-beta1->4Gal-beta1->4Glc-beta1->1'Cer galactohydrolase (EC 3.2.1.23), encoded by BPNJPA_01150 or BPNJPA_01155 or BPNJPA_01170 or BPNJPA_08375.
- H2O + GA1 -> GA2 + alpha-D-Galactose in the cytosol. Gal-beta1->3GalNAc-beta1->4Gal-beta1->4Glc-beta1->1'Cer galactohydrolase (EC 3.2.1.23), encoded by BPNJPA_01150 or BPNJPA_01155 or BPNJPA_01170 or BPNJPA_08375.

Genes: BPNJPA_01150, BPNJPA_01155, BPNJPA_01170, BPNJPA_08375